One subsystem of Generated from BioCyc Pathway/Genome Database (SystemsBioinformatics/pub-data), a genome-scale metabolic model of Pseudomonas putida KT2440: 3 reactions and 3 genes.

reaction | equation | compartment | EC | gene rule | PMID
RXN0-2161 | a tRNAsec + L-serine + ATP => an L-seryl-[tRNAsec] + AMP + diphosphate | CCO-CYTOSOL | 6.1.1.11 | PP_4000 | -
2.9.1.1-RXN | an L-seryl-[tRNAsec] + selenophosphate => an L-selenocysteinyl-[tRNAsec] + phosphate | CCO-CYTOSOL | 2.9.1.1 | PP_0493 | -
2.7.9.3-RXN | selenide + ATP + H2O => selenophosphate + phosphate + AMP | CCO-CYTOSOL | 2.7.9.3 | PP_0823 | -

Genes: PP_0493, PP_4000, PP_0823

Subsystem: L-selenocysteine biosynthesis I (bacteria)